Lactobacillus paraplantarum DSM 10667 (Tjmoutinho/Lactobacillus), a genome-scale metabolic model of Lactiplantibacillus paraplantarum DSM 10667: subsystems with one or two reactions
The model file names no subsystems; reactions are grouped by the subsystem or pathway that their identifiers have in BiGG, VMH, KEGG or MetaCyc, so a group may be only a fragment of its pathway.

Biosynthesis of siderophore group nonribosomal peptides
- H2O + Isochorismate → Pyruvate + 2,3-Dihydroxy-2,3-dihydrobenzoate in the cytosol. Isochorismate pyruvate-hydrolase (EC 3.3.2.1), encoded by 1423789_._3_._peg_._394.

Limonene and pinene degradation
- H2O + NAD + trans-2-Methyl-5-isopropylhexa-2,5-dienal ⇌ NADH + 2 H+ + trans-2-Methyl-5-isopropylhexa-2,5-dienoic acid in the cytosol. trans-2-Methyl-5-isopropylhexa-2,5-dienal dehydrogenase (EC 1.2.1.-), encoded by 1423789_._3_._peg_._3246.
- H2O + NAD + cis-2-Methyl-5-isopropylhexa-2,5-dienal ⇌ NADH + 2 H+ + cis-2-Methyl-5-isopropylhexa-2,5-dienoic acid in the cytosol. cis-2-Methyl-5-isopropylhexa-2,5-dienal dehydrogenase (EC 1.2.1.-), encoded by 1423789_._3_._peg_._3246.

S-adenosyl-L-methionine cycle I
- S-Ribosylhomocysteine → Homocysteine + 4-5-dihydroxy-2-3-pentanedione in the cytosol. S-ribosylhomocysteine lyase (EC 4.4.1.21), encoded by 1423789_._3_._peg_._797.

superpathway of purines degradation in plants
- H2O + H+ + Guanosine ⇌ NH3 + Xanthosine in the cytosol. Guanosine aminohydrolase (EC 3.5.4.15), encoded by 1423789_._3_._peg_._3261.

homospermidine biosynthesis
- Putrescine + Spermidine ⇌ 1,3-Propanediamine + Homospermidine in the cytosol. Spermidine:putrescine 4-aminobutyltransferase (propane-1,3-diamine-forming) (EC 2.5.1.44, 2.5.1.45), encoded by 1423789_._3_._peg_._1992.

(aminomethyl)phosphonate degradation
- H2O + PPi → 2 Phosphate + H+ in the cytosol. diphosphate phosphohydrolase (EC 3.6.1.1), encoded by 1423789_._3_._peg_._249.

Tropane, piperidine and pyridine alkaloid biosynthesis
- 2 Putrescine ⇌ NH3 + Homospermidine in the cytosol. Putrescine:putrescine 4-aminobutyltransferase (ammonia-forming) (EC 2.5.1.44), encoded by 1423789_._3_._peg_._1992.

Taurine and hypotaurine metabolism
- ATP + Acetate ⇌ ADP + Acetylphosphate in the cytosol. ATP:acetate phosphotransferase (EC 2.7.2.1, 2.7.2.15), encoded by 1423789_._3_._peg_._1558 or 1423789_._3_._peg_._2023 or 1423789_._3_._peg_._3441.
- Phosphate + Acetyl-CoA ⇌ CoA + Acetylphosphate in the cytosol. acetyl-CoA:phosphate acetyltransferase (EC 2.3.1.8), encoded by 1423789_._3_._peg_._768.

2-deoxy-D-glucose 6-phosphate degradation
- NAD + 2-Deoxy-D-gluconate ⇌ NADH + H+ + 3-Dehydro-2-deoxy-D-gluconate in the cytosol. 2-deoxy-D-gluconate 3-dehydrogenase (EC 1.1.1.125), encoded by 1423789_._3_._peg_._1707.

Inositol phosphate metabolism
- H2O + Inositol 1-phosphate → Phosphate + L-Inositol in the cytosol. 1D-myo-Inositol 1-phosphate phosphohydrolase (EC 3.1.3.25), encoded by 1423789_._3_._peg_._899.
- H2O + Inositol 4-phosphate → Phosphate + L-Inositol in the cytosol. 1D-myo-Inositol 4-phosphate phosphohydrolase (EC 3.1.3.25), encoded by 1423789_._3_._peg_._899.

pyruvate fermentation to opines
- H2O + NAD + beta-Alanopine ⇌ NADH + Pyruvate + H+ + beta-Alanine in the cytosol. N-(D-1-carboxyethyl)-beta-alanine:NAD+ oxidoreductase (beta-alanine-forming) (EC 1.5.1.26), encoded by 1423789_._3_._peg_._215.

L-proline biosynthesis II (from arginine)
- H2O + 2 H+ + Citrulline ⇌ CO2 + NH3 + Ornithine in the cytosol. L-Citrulline N5-carbamoyldihydrolase (EC 3.5.1.20), encoded by 1423789_._3_._peg_._3245 or 1423789_._3_._peg_._945.

poly(ribitol phosphate) wall teichoic acid biosynthesis I (B. subtilis)
- UDP-N-acetyl-D-mannosamine + Undecaprenyl diphospho N-acetyl-glucosamine ⇌ UDP + N-Acetyl-beta-D-mannosaminyl-1,4-N-acetyl-D- glucosaminyldiphosphoundecaprenol in the cytosol. UDP-N-acetyl-D-mannosamine:N-acetyl-beta-D-glucosaminyldiphosphoundecaprenol beta-1,4-N-acetylmannosaminyltransferase (EC 2.4.1.187), encoded by 1423789_._3_._peg_._2781.

fructan biosynthesis
- 2 Sucrose ⇌ D-Glucose + 1F-beta-D-Fructosylsucrose in the cytosol. sucrose:sucrose 1'-beta-D-fructosyltransferase (EC 2.4.1.99), encoded by 1423789_._3_._peg_._1193 or 1423789_._3_._peg_._2645 or 1423789_._3_._peg_._2780.

glycerol degradation I
- Glycerol [cytosol] ⇌ Glycerol [extracellular]. glycerol transport in/out via diffusion reversible, encoded by 1423789_._3_._peg_._1470 or 1423789_._3_._peg_._1523 or 1423789_._3_._peg_._2080 or 1423789_._3_._peg_._2535 or 1423789_._3_._peg_._2565.

citrate lyase activation
- ATP + Dephospho-CoA ⇌ Adenine + 2'-(5''-triphosphoribosyl)-3'-dephospho-CoA in the cytosol. ATP:3'-dephospho-CoA 5-triphosphoribosyltransferase (EC 2.4.2.52, 2.7.8.25), encoded by 1423789_._3_._peg_._1646.

Clavulanic acid biosynthesis
- L-Arginine + Glyceraldehyde3-phosphate ⇌ Phosphate + H+ + L-N2-(2-Carboxyethyl)arginine in the cytosol. rxn03762 (EC 2.5.1.66), encoded by 1423789_._3_._peg_._1656 or 1423789_._3_._peg_._2368.

Synthesis and degradation of ketone bodies
- H2O + Acetyl-CoA + Acetoacetyl-CoA → CoA + H+ + HMG-CoA in the cytosol. acetyl-CoA:acetoacetyl-CoA C-acetyltransferase (thioester-hydrolysing, carboxymethyl-forming) (EC 2.3.3.10, 4.1.3.5), encoded by 1423789_._3_._peg_._70.

Arachidonic acid metabolism
- 2 GSH + 15(S)-HPETE ⇌ H2O + Oxidized glutathione + 15(S)-HETE in the cytosol. Glutathione: 15-HPETE oxidoreductase (EC 1.11.1.9), encoded by 1423789_._3_._peg_._1566.
- 2 GSH + 5(S)-HPETE ⇌ H2O + Oxidized glutathione + 5-HETE in the cytosol. Glutathione: 5-HPETE oxidoreductase (EC 1.11.1.9), encoded by 1423789_._3_._peg_._1566.

Ether lipid metabolism
- CMP + 2 H+ + Plasmenylethanolamine ⇌ CDPethanolamine + 1-Alkenyl-2-acylglycerol in the cytosol. rxn07261 (EC 2.7.8.1), encoded by 1423789_._3_._peg_._857.
- CDPethanolamine + 1-Alkyl-2-acylglycerol ⇌ CMP + 2 H+ + 1-Alkyl-2-acylglycerophosphoethanolamine in the cytosol. CDPethanolamine:1-alkyl-2-acylglycerol ethanolaminephosphotransferase (EC 2.7.8.1), encoded by 1423789_._3_._peg_._857.

Lipoic acid metabolism
- ATP + Lipoate ⇌ PPi + Lipoyl-AMP in the cytosol. ATP:lipoate adenylyltransferase (EC 2.7.7.63), encoded by 1423789_._3_._peg_._1986 or 1423789_._3_._peg_._2233.

Polycyclic aromatic hydrocarbon degradation
- H2O + NAD + 1-Hydroxy-2-naphthaldehyde ⇌ NADH + 2 H+ + 1-Hydroxy-2-naphthoate in the cytosol. rxn03921 (EC 1.2.1.-), encoded by 1423789_._3_._peg_._3246.
- H2O + NAD + o-Formylbenzoic acid ⇌ NADH + 2 H+ + Phthalate in the cytosol. 2-formylbenzoate:NAD+ oxidoreductase (EC 1.2.1.78), encoded by 1423789_._3_._peg_._3246.

Chloroalkane and chloroalkene degradation
- NAD + trans-3-Chloro-2-propene-1-ol ⇌ NADH + H+ + 3-Chloroallyl aldehyde in the cytosol. trans-3-Chloro-2-propene-1-ol:NAD+ oxidoreductase (EC 1.1.1.1), encoded by 1423789_._3_._peg_._2040 or 1423789_._3_._peg_._2408 or 1423789_._3_._peg_._2501 or 1423789_._3_._peg_._392.
- NAD + cis-3-Chloro-2-propene-1-ol ⇌ NADH + H+ + cis-3-Chloroallyl aldehyde in the cytosol. cis-3-Chloro-2-propene-1-ol:NAD+ oxidoreductase (EC 1.1.1.1), encoded by 1423789_._3_._peg_._2040 or 1423789_._3_._peg_._2408 or 1423789_._3_._peg_._2501 or 1423789_._3_._peg_._392.

Flavone and flavonol biosynthesis
- S-Adenosyl-L-methionine + Apigenin ⇌ S-Adenosyl-homocysteine + H+ + Acacetin in the cytosol. S-Adenosyl-L-methionine:5,7,4'-trihydroxyflavone 4'-O-methyltransferase (EC 2.1.1.75), encoded by 1423789_._3_._peg_._3001.

Butanoate metabolism
- ACTN ⇌ (S)-Acetoin in the cytosol. (R)-Acetoin racemase (EC 5.1.2.4), encoded by 1423789_._3_._peg_._431.

rubber biosynthesis
- Isopentenyldiphosphate + Farnesyldiphosphate → PPi + H+ + trans,trans,cis-Geranylgeranyl diphosphate in the cytosol. Farnesyl diphosphate:Isopentenyl diphosphate farnesyl cistransferase (EC 2.5.1.-), encoded by 1423789_._3_._peg_._85.

Nitrogen metabolism
- H2O + NADP + Nitrite ⇌ NADPH + H+ + Nitrate in the cytosol. nitrite:NADP+ oxidoreductase (EC 1.7.1.2, 1.7.1.3), encoded by 1423789_._3_._peg_._1116.

sophoraflavanone G biosynthesis
- DMAPP + Leachianone G ⇌ PPi + H+ + Sophoraflavanone G in the cytosol. dimethylallyl-diphosphate:leachianone-G 2''-dimethylallyltransferase (EC 2.5.1.71), encoded by 1423789_._3_._peg_._470.
- DMAPP + Naringenin ⇌ PPi + H+ + Flavaprenin in the cytosol. dimethylallyl-diphosphate:naringenin 8-dimethylallyltransferase (EC 2.5.1.70), encoded by 1423789_._3_._peg_._3176.

glycerol degradation V
- Phosphoenolpyruvate + Glycerone ⇌ Pyruvate + Glycerone-phosphate in the cytosol. Phosphoenolpyruvate:glycerone phosphotransferase (EC 2.7.1.121), encoded by 1423789_._3_._peg_._1522 or 1423789_._3_._peg_._1522 or 1423789_._3_._peg_._1521 or (1423789_._3_._peg_._1519 or 1423789_._3_._peg_._1520).

Fatty Acid Degradation
- NAD + 1-Alcohol ⇌ NADH + H+ + RCHO in the cytosol. primary_alcohol:NAD+ oxidoreductase (EC 1.1.1.1, 1.1.1.71), encoded by 1423789_._3_._peg_._2040 or 1423789_._3_._peg_._2408 or 1423789_._3_._peg_._2501 or 1423789_._3_._peg_._392.
- 2 Acetyl-CoA → CoA + Acetoacetyl-CoA in the cytosol. Acetyl-CoA:acetyl-CoA C-acetyltransferase (EC 2.3.1.9), no gene assigned.

heterolactic fermentation
- NAD + 6-Phospho-D-gluconate ⇌ NADH + CO2 + D-Ribulose5-phosphate in the cytosol. rxn11040 (EC 1.1.1.343, 1.1.1.44), encoded by 1423789_._3_._peg_._2348 or 1423789_._3_._peg_._503.

ATP biosynthesis
- ADP [cytosol] + Phosphate [cytosol] + 4 H+ [extracellular] ⇌ H2O [cytosol] + ATP [cytosol] + 3 H+ [cytosol]. F(1)-ATPase (EC 3.6.3.14, 7.1.2.2), encoded by 1423789_._3_._peg_._1652 and 1423789_._3_._peg_._1653 and 1423789_._3_._peg_._1654 and 1423789_._3_._peg_._1655.

D-Alanine metabolism
- L-Alanine ⇌ D-Alanine in the cytosol. alanine racemase (EC 5.1.1.1), encoded by 1423789_._3_._peg_._1963 or 1423789_._3_._peg_._520.
- ATP + 2 D-Alanine → ADP + Phosphate + H+ + Ala-Ala in the cytosol. D-AlanineD-Alanine ligase (ADP-forming) (EC 6.3.2.4), no gene assigned.

Citrate cycle (TCA cycle)
- L-Malate ⇌ H2O + Fumarate in the cytosol. (S)-malate hydro-lyase (fumarate-forming) (EC 4.2.1.2), encoded by 1423789_._3_._peg_._1848.

Lipopolysaccharide biosynthesis
- CTP + KDO → PPi + H+ + CMP-KDO in the cytosol. CTP:3-deoxy-D-manno-octulosonate cytidylyltransferase (EC 2.7.7.38), encoded by 1423789_._3_._peg_._86.

superpathway of methylglyoxal degradation
- D-Lactate + Ubiquinone-8 → Pyruvate + Ubiquinol-8 in the cytosol. D-lactate dehydrogenase (EC 1.1.-.-, 1.1.2.4, 1.1.5.-), encoded by 1423789_._3_._peg_._2889 or 1423789_._3_._peg_._79.

aerobic respiration I (cytochrome c)
- NADH + H+ + Ubiquinone-8 → NAD + Ubiquinol-8 in the cytosol. dihydronicotinamide adenine dinucleotide-coenzyme Q reductase (EC 1.6.5.2, 1.6.5.3, 1.6.5.9), encoded by 1423789_._3_._peg_._2026.

dibenzothiophene desulfurization
- H2O + 2'-Hydroxybiphenyl-2-sulfinate ⇌ Sulfite + 2-Biphenylol in the cytosol. 2'-hydroxybiphenyl-2-sulfinate sulfohydrolase (EC 3.13.1.3), encoded by 1423789_._3_._peg_._1526 or 1423789_._3_._peg_._1540 or 1423789_._3_._peg_._1543.

lactose degradation II
- H2O + 3-Ketolactose ⇌ beta-D-Glucose + 3-Keto-beta-D-galactose in the cytosol. 3-Ketolactose galactohydrolase (EC 3.2.1.23), encoded by 1423789_._3_._peg_._1683.

Carotenoid biosynthesis
- Violaxanthin ⇌ Neoxanthin in the cytosol. violaxanthin-neoxanthin isomerase (epoxide-opening) (EC 5.3.99.9), encoded by 1423789_._3_._peg_._1675 or 1423789_._3_._peg_._2516 or 1423789_._3_._peg_._2756 or 1423789_._3_._peg_._3005.
- 9'-cis-Neoxanthin ⇌ 9-cis-Violaxanthin in the cytosol. violaxanthin-neoxanthin isomerase (epoxide-opening) (EC 5.3.99.9), encoded by 1423789_._3_._peg_._1675 or 1423789_._3_._peg_._2516 or 1423789_._3_._peg_._2756 or 1423789_._3_._peg_._3005.

Cyanoamino acid metabolism
- (Z)-Phenylacetaldehyde oxime ⇌ H2O + Benzyl cyanide in the cytosol. (Z)-phenylacetaldehyde-oxime hydro-lyase (EC 4.99.1.7), encoded by 1423789_._3_._peg_._1963.

ophiobolin F biosynthesis
- Isopentenyldiphosphate + Geranylgeranyl diphosphate → PPi + H+ + pendp in the cytosol. geranylgeranyl-diphosphate:isopentenyl-diphosphate transtransferase (EC 2.5.1.81), encoded by (1423789_._3_._peg_._1232 or 1423789_._3_._peg_._618) or 1423789_._3_._peg_._1231.

Metabolism of xenobiotics by cytochrome P450
- NADH + H+ + Chloral hydrate ⇌ H2O + NAD + Trichloroethanol in the cytosol. Trichloroethanol:NAD+ oxidoreductase (EC 1.1.1.1), encoded by 1423789_._3_._peg_._2040 or 1423789_._3_._peg_._2408 or 1423789_._3_._peg_._2501 or 1423789_._3_._peg_._392.

Ascorbate and aldarate metabolism
- Phosphate + H+ + GDP-L-galactose ⇌ GDP + L-Galactose 1-phosphate in the cytosol. rxn07493 (EC 2.7.7.-, 2.7.7.69), encoded by 1423789_._3_._peg_._211.

Glycosphingolipid biosynthesis - ganglio series
- CMP-N-acetylneuraminate + GM3 ⇌ CMP + H+ + GD3 in the cytosol. CMP-N-acetylneuraminate:alpha-N-acetylneuraminyl-2,3-beta-D-galactoside alpha-2,8-N-acetylneuraminyltransferase (EC 2.4.99.8), encoded by 1423789_._3_._peg_._449.
- H2O + GM1 ⇌ Galactose + GM2 in the cytosol. D-Galactosyl-N-acetyl-D-galactosaminyl-(N-acetylneuraminyl)-D- galactosyl-D-glucosylceramide galactohydrolase (EC 3.2.1.23), encoded by 1423789_._3_._peg_._1683.

Benzoate degradation
- H+ + 4-Carboxymuconolactone → CO2 + 3-oxoadipate-enol-lactone in the cytosol. 4-Carboxymuconolactone carboxy-lyase (EC 4.1.1.44), encoded by 1423789_._3_._peg_._2483 or 1423789_._3_._peg_._2505 or 1423789_._3_._peg_._3170.
- H2O + NAD + CO2 + Quinol → NADH + O2 + 2 H+ + 4-Hydroxybenzoate in the cytosol. 4-hydroxybenzoate,NADH:oxygen oxidoreductase (1-hydroxylating, decarboxylating) (EC 1.14.13.64), no gene assigned.

L-methionine salvage from L-homocysteine
- Homocysteine + S-Methyl-L-methionine ⇌ 2 L-Methionine + H+ in the cytosol. S-methylmethionine homocysteine transmethylase (EC 2.1.1.10), encoded by 1423789_._3_._peg_._3071.

Zeatin biosynthesis
- ATP + DMAPP ⇌ PPi + H+ + Isopentenyl-ATP in the cytosol. 2-Isopentenyl-diphosphate:ATP delta2-isopentenyltransferase (EC 2.5.1.-, 2.5.1.112), encoded by 1423789_._3_._peg_._1139.
- ADP + DMAPP ⇌ PPi + H+ + Isopentenyl-ADP in the cytosol. 2-Isopentenyl-diphosphate:ADP delta2-isopentenyltransferase (EC 2.5.1.-, 2.5.1.112), encoded by 1423789_._3_._peg_._1139.

L-lysine biosynthesis V
- NADPH + H+ + N2-Acetyl-L-aminoadipyl-delta-phosphate → NADP + Phosphate + N2-Acetyl-L-aminoadipate semialdehyde in the cytosol. rxn04658 (EC 1.2.1.-), encoded by 1423789_._3_._peg_._3246.

Sesquiterpenoid and triterpenoid biosynthesis
- Farnesyldiphosphate ⇌ PPi + H+ + alpha-Farnesene in the cytosol. (2E,6E)-farnesyl-diphosphate lyase [(3E,6E)-alpha-farnesene-forming] (EC 4.2.3.46), encoded by 1423789_._3_._peg_._98.

Drug metabolism - other enzymes
- PRPP + 5-FU ⇌ PPi + 5-Fluorouridine monophosphate in the cytosol. 5-fluorouridine monophosphate:diphosphate phospho-alpha-D-ribosyl-transferase (EC 2.4.2.10), encoded by 1423789_._3_._peg_._2224.
- H2O + H+ + 5'-Deoxy-5-fluorocytidine ⇌ NH3 + Doxifluridine in the cytosol. 5'-deoxy-5-fluorocytidine aminohydrolase (EC 3.5.4.5), encoded by 1423789_._3_._peg_._452.

Styrene degradation
- H2O + Acrylamide → NH3 + Acrylate in the cytosol. AMID5 (EC 3.5.1.4), encoded by 1423789_._3_._peg_._2114.

C5-Branched dibasic acid metabolism
- CO2 + 2-Oxobutyrate ⇌ H+ + Methyloxaloacetate in the cytosol. methyloxaloacetate carboxy-lyase (2-oxobutanoate-forming) (EC 4.1.1.3), encoded by 1423789_._3_._peg_._335.

Tyrosine metabolism
- O2 + 2 p-hydroxyphenylpyruvate ⇌ 2 CO2 + 2 4-Hydroxyphenylacetate in the cytosol. 4-Hydroxyphenylpyruvate:oxygen oxidoreductase (decarboxylating) (EC 1.2.3.13), encoded by 1423789_._3_._peg_._1996 or 1423789_._3_._peg_._728 or 1423789_._3_._peg_._730.
- NAD + 3,4-Dihydroxyphenylethyleneglycol ⇌ NADH + H+ + 3,4-Dihydroxymandelaldehyde in the cytosol. 3,4-Dihydroxyphenylethyleneglycol:NAD+ oxidoreductase (EC 1.1.1.1), encoded by 1423789_._3_._peg_._2040 or 1423789_._3_._peg_._2408 or 1423789_._3_._peg_._2501 or 1423789_._3_._peg_._392.

sedoheptulose bisphosphate bypass
- ATP + Sedoheptulose7-phosphate ⇌ ADP + H+ + Sedoheptulose 1,7-bisphosphate in the cytosol. ATP:Sedoheptulose 7-phosphate 1-phosphotransferase (EC 2.7.1.11), encoded by 1423789_._3_._peg_._189 or (1423789_._3_._peg_._2324 or 1423789_._3_._peg_._3098).

pentose phosphate pathway (oxidative branch) I
- NADP + D-glucose-6-phosphate ⇌ NADPH + H+ + 6-phospho-D-glucono-1-5-lactone in the cytosol. D-glucose-6-phosphate:NADP+ 1-oxidoreductase (EC 1.1.1.363, 1.1.1.49), encoded by 1423789_._3_._peg_._1745.

superpathway of pentose and pentitol degradation
- D-Arabinonate ⇌ H2O + 2-Dehydro-3-deoxy-D-xylonate in the cytosol. D-Arabinonate hydro-lyase (EC 4.2.1.5), encoded by 1423789_._3_._peg_._1497.

superpathway of ergosterol biosynthesis I
- NADP + 2 PPi + H+ + Supraene → NADPH + 2 Farnesyldiphosphate in the cytosol. Squalene synthase (EC 2.5.1.21), no gene assigned.

L-isoleucine degradation I
- NAD + CoA + 3MOP → NADH + CO2 + 2-Methylbutyryl-CoA in the cytosol. (S)-3-methyl-2-oxopentanoate:NAD+ 2-oxidoreductase (CoA-methylbutanoylating) (EC 1.2.1.-, 1.2.1.25), no gene assigned.

enterobacterial common antigen biosynthesis
- UDP-N-acetylglucosamine + Undecaprenylphosphate → UMP + Undecaprenyl diphospho N-acetyl-glucosamine in the cytosol. UDP-N-acetyl-D-glucosamine:undecaprenyl-phosphate N-acetyl-D-glucosamine phosphotransferase (EC 2.7.8.33), no gene assigned.

L-leucine degradation I
- NAD + CoA + 4MOP → NADH + CO2 + Isovaleryl-CoA in the cytosol. 4-methyl-2-oxopentanoate:NAD+ oxidoreductase (CoA-mehtylpropanoylating) (EC 1.2.1.25), no gene assigned.